output_orthofinder_from_LF82 (PaulineGHG/aucomana): L-ornithine biosynthesis I
Organism: an organism or community that the file does not name
5 reactions and 5 genes.

1. acetylornithine deacetylase
   N-acetyl-L-ornithine + H2O -> L-ornithine + acetate  (cytosol)
   Genes: UTI89_C4548

2. acetylornithine/succinyldiaminopimelate aminotransferase
   2-oxoglutarate + N-acetyl-L-ornithine <-> N-acetyl-L-glutamate 5-semialdehyde + L-glutamate  (cytosol)
   Genes: UTI89_C3862

3. N-acetyl-gamma-glutamyl-phosphate reductase
   N-acetyl-L-glutamate 5-semialdehyde + NADP+ + phosphate <-> H+ + N-acetylglutamyl-phosphate + NADPH  (cytosol)
   Genes: UTI89_C4549

4. acetylglutamate kinase
   N-acetyl-L-glutamate + ATP <-> N-acetylglutamyl-phosphate + ADP  (cytosol)
   Genes: UTI89_C4550

5. Amino-acid acetyltransferase
   L-glutamate + acetyl-CoA <-> H+ + N-acetyl-L-glutamate + CoA  (cytosol)
   Genes: UTI89_C3219

Genes: UTI89_C4550, UTI89_C4548, UTI89_C3862, UTI89_C4549, UTI89_C3219